A KEGG organism pathway
Organism: Cinclus cinclus (white-throated dipper) (Eukaryotes > Animals > Birds > Passeriformes)
Derived from the reference map by orthology, which does not show that the pathway is active here.
Only part of this genome's gene assignments is listed here. (part 3 of 13)

[Reaction sequence 17]
Step 2: dADP <=> dATP. ATP + dADP <=> ADP + dATP (R01137, EC 2.7.4.6). Catalysed by nucleoside-diphosphate kinase: NME6 (134043334), NME3 (134050665), NME4 (134050666), 134051893, NME7 (134058257).
Step 3: New starting compound: GDP <=> dGDP. dGDP + Thioredoxin disulfide + H2O <=> GDP + Thioredoxin (R02019, EC 1.17.4.1). Catalysed by ribonucleoside-diphosphate reductase subunit M1: RRM1; ribonucleoside-diphosphate reductase subunit M2: RRM2, RRM2B.
Step 4: dGDP <=> dGTP. ATP + dGDP <=> ADP + dGTP (R01857, EC 2.7.4.6). Catalysed by nucleoside-diphosphate kinase: NME6, NME3, NME4, 134051893, NME7.
Step 5: New starting compound: CDP <=> dCDP. dCDP + Thioredoxin disulfide + H2O <=> Thioredoxin + CDP (R02024, EC 1.17.4.1). Catalysed by ribonucleoside-diphosphate reductase subunit M1: RRM1; ribonucleoside-diphosphate reductase subunit M2: RRM2, RRM2B.
Step 6: dCDP <=> dCTP. ATP + dCDP <=> ADP + dCTP (R02326, EC 2.7.4.6). Catalysed by nucleoside-diphosphate kinase: NME6, NME3, NME4, 134051893, NME7.
Step 7: New starting compound: UDP <=> dUDP. dUDP + Thioredoxin disulfide + H2O <=> Thioredoxin + UDP (R02018, EC 1.17.4.1). Catalysed by ribonucleoside-diphosphate reductase subunit M1: RRM1; ribonucleoside-diphosphate reductase subunit M2: RRM2, RRM2B.
Step 8: dUDP <=> dUTP. ATP + dUDP <=> ADP + dUTP (R02331, EC 2.7.4.6). Catalysed by nucleoside-diphosphate kinase: NME6, NME3, NME4, 134051893, NME7.

[Reaction sequence 18]
Step 1: Oxaloacetate + Acetyl-CoA <=> Citrate. Citrate + CoA <=> Acetyl-CoA + H2O + Oxaloacetate (R00351, EC 2.3.3.1). Catalysed by citrate synthase: CS (134054911).
Step 2: Citrate <=> Isocitrate. Citrate <=> cis-Aconitate + H2O (R01325, EC 4.2.1.3). Catalysed by aconitate hydratase: ACO2 (134043637), ACO1 (134056250). Then: Isocitrate <=> cis-Aconitate + H2O (R01900, EC 4.2.1.3). Catalysed by aconitate hydratase: ACO2, ACO1. Alternatively: Citrate <=> Isocitrate (R01324, EC 4.2.1.3). Catalysed by aconitate hydratase: ACO2, ACO1.
Step 3: Isocitrate <=> 2-Oxoglutarate. Isocitrate + NADP+ <=> Oxalosuccinate + NADPH + H+ (R01899, EC 1.1.1.42). Catalysed by isocitrate dehydrogenase: IDH1 (134047265), IDH2 (134049133). Then: Oxalosuccinate <=> 2-Oxoglutarate + CO2 (R00268, EC 1.1.1.42). Catalysed by isocitrate dehydrogenase: IDH1, IDH2. Alternatively: Isocitrate + NADP+ <=> 2-Oxoglutarate + CO2 + NADPH + H+ (R00267, EC 1.1.1.42). Catalysed by isocitrate dehydrogenase: IDH1, IDH2. Alternatively: Isocitrate + NAD+ <=> 2-Oxoglutarate + CO2 + NADH + H+ (R00709, EC 1.1.1.41). Catalysed by isocitrate dehydrogenase (NAD+): IDH3B (134044626), IDH3A (134048967).

[Reaction sequence 19 (genes listed for only part of it)]
Step 1: Heparan sulfate <=> (GlcA)2 (GlcN)1 (GlcNAc)1 (LIdoA)1 (S)4. Heparan sulfate + H2O <=> Heparan sulfate + G13034 (R07811, EC 3.2.1.166, 3.2.1.-). Catalysed by heparanase: HPSE (134044076); heparanase 2: HPSE2 (134046477).
Step 2: (GlcA)2 (GlcN)1 (GlcNAc)1 (LIdoA)1 (S)4 <=> (GlcA)2 (GlcN)1 (GlcNAc)1 (LIdoA)1 (S)3. G13034 + H2O <=> G13035 + Sulfate (R07812, EC 3.1.6.13). Catalysed by iduronate 2-sulfatase: IDS (134050155).
Step 3: (GlcA)2 (GlcN)1 (GlcNAc)1 (LIdoA)1 (S)3 <=> (GlcA)2 (GlcN)1 (GlcNAc)1 (S)3. G13035 + H2O <=> G13036 + L-Iduronic acid (R07813, EC 3.2.1.76). Catalysed by L-iduronidase: IDUA (134056185).
Step 4: (GlcA)2 (GlcN)1 (GlcNAc)1 (S)3 <=> (GlcA)2 (GlcN)1 (GlcNAc)1 (S)2. G13036 + H2O <=> G13037 + Sulfate (R07814, EC 3.10.1.1). Catalysed by N-sulfoglucosamine sulfohydrolase: SGSH (134052124).
Step 5: (GlcA)2 (GlcN)1 (GlcNAc)1 (S)2 <=> (GlcA)2 (GlcNAc)2 (S)2. Acetyl-CoA + G13037 <=> CoA + G13038 (R07815, EC 2.3.1.78). Catalysed by heparan-alpha-glucosaminide N-acetyltransferase: HGSNAT (134044517).
Step 6: (GlcA)2 (GlcNAc)2 (S)2 <=> (GlcA)2 (GlcNAc)1 (S)2. G13038 + H2O <=> G13039 + N-Acetyl-D-glucosamine (R07816, EC 3.2.1.50). Catalysed by alpha-N-acetylglucosaminidase: NAGLU (134053275).
Step 7: (GlcA)2 (GlcNAc)1 (S)2 <=> (GlcA)2 (GlcNAc)1 (S)1. Reaction R07817.
Step 8: (GlcA)2 (GlcNAc)1 (S)1 <=> (GlcA)1 (GlcNAc)1 (S)1. G13040 + H2O <=> G09660 + D-Glucuronate (R07818, EC 3.2.1.31). Catalysed by beta-glucuronidase: GUSB.
Step 9: (GlcA)1 (GlcNAc)1 (S)1 <=> (GlcA)1 (GlcNAc)1. G09660 + H2O <=> G02632 + Sulfate (R07819, EC 3.1.6.14). Catalysed by N-acetylglucosamine-6-sulfatase: GNS (134043542).

[Reaction sequence 20]
Step 1: (6Z,9Z,12Z,15Z,18Z,21Z)-Tetracosahexaenoyl-CoA => (2E,6Z,9Z,12Z,15Z,18Z,21Z)-Tetracosaheptaenoyl-CoA. (6Z,9Z,12Z,15Z,18Z,21Z)-Tetracosahexaenoyl-CoA + Oxygen <=> (2E,6Z,9Z,12Z,15Z,18Z,21Z)-Tetracosaheptaenoyl-CoA + Hydrogen peroxide (R07934, EC 1.3.3.6). Catalysed by acyl-CoA oxidase: ACOX3, ACOX1.
Step 2: (2E,6Z,9Z,12Z,15Z,18Z,21Z)-Tetracosaheptaenoyl-CoA => (3R,6Z,9Z,12Z,15Z,18Z,21Z)-3-Hydroxytetracosahexaenoyl-CoA. (3R,6Z,9Z,12Z,15Z,18Z,21Z)-3-Hydroxytetracosahexaenoyl-CoA <=> (2E,6Z,9Z,12Z,15Z,18Z,21Z)-Tetracosaheptaenoyl-CoA + H2O (R07935, EC 4.2.1.119). Catalysed by (3R)-3-hydroxyacyl-CoA dehydrogenase / 3a,7a,12a-trihydroxy-5b-cholest-24-enoyl-CoA hydratase / enoyl-CoA hydratase 2: HSD17B4 (134056476).
Step 3: (3R,6Z,9Z,12Z,15Z,18Z,21Z)-3-Hydroxytetracosahexaenoyl-CoA => (6Z,9Z,12Z,15Z,18Z,21Z)-3-Oxotetracosahexaenoyl-CoA. (3R,6Z,9Z,12Z,15Z,18Z,21Z)-3-Hydroxytetracosahexaenoyl-CoA + NAD+ <=> (6Z,9Z,12Z,15Z,18Z,21Z)-3-Oxotetracosahexaenoyl-CoA + NADH + H+ (R07936, EC 1.1.1.-). Catalysed by (3R)-3-hydroxyacyl-CoA dehydrogenase / 3a,7a,12a-trihydroxy-5b-cholest-24-enoyl-CoA hydratase / enoyl-CoA hydratase 2: HSD17B4.
Step 4: (6Z,9Z,12Z,15Z,18Z,21Z)-3-Oxotetracosahexaenoyl-CoA => (4Z,7Z,10Z,13Z,16Z,19Z)-Docosahexaenoyl-CoA. (4Z,7Z,10Z,13Z,16Z,19Z)-Docosahexaenoyl-CoA + Acetyl-CoA <=> CoA + (6Z,9Z,12Z,15Z,18Z,21Z)-3-Oxotetracosahexaenoyl-CoA (R07937, EC 2.3.1.16, 2.3.1.176). Catalysed by acetyl-CoA acyltransferase 1: ACAA1; sterol carrier protein 2: SCP2 (134046747).
Step 5: New starting compound: (6Z,9Z,12Z,15Z,18Z)-Tetracosapentaenoyl-CoA => (2E,6Z,9Z,12Z,15Z,18Z)-Tetracosahexaenoyl-CoA. (6Z,9Z,12Z,15Z,18Z)-Tetracosapentaenoyl-CoA + Oxygen <=> (2E,6Z,9Z,12Z,15Z,18Z)-Tetracosahexaenoyl-CoA + Hydrogen peroxide (R07950, EC 1.3.3.6). Catalysed by acyl-CoA oxidase: ACOX3, ACOX1.
Step 6: (2E,6Z,9Z,12Z,15Z,18Z)-Tetracosahexaenoyl-CoA => (3R,6Z,9Z,12Z,15Z,18Z)-3-Hydroxytetracosapentaenoyl-CoA. (3R,6Z,9Z,12Z,15Z,18Z)-3-Hydroxytetracosapentaenoyl-CoA <=> (2E,6Z,9Z,12Z,15Z,18Z)-Tetracosahexaenoyl-CoA + H2O (R07951, EC 4.2.1.119). Catalysed by (3R)-3-hydroxyacyl-CoA dehydrogenase / 3a,7a,12a-trihydroxy-5b-cholest-24-enoyl-CoA hydratase / enoyl-CoA hydratase 2: HSD17B4.
Step 7: (3R,6Z,9Z,12Z,15Z,18Z)-3-Hydroxytetracosapentaenoyl-CoA => (6Z,9Z,12Z,15Z,18Z)-3-Oxotetracosapentaenoyl-CoA. (3R,6Z,9Z,12Z,15Z,18Z)-3-Hydroxytetracosapentaenoyl-CoA + NAD+ <=> (6Z,9Z,12Z,15Z,18Z)-3-Oxotetracosapentaenoyl-CoA + NADH + H+ (R07952, EC 1.1.1.-). Catalysed by (3R)-3-hydroxyacyl-CoA dehydrogenase / 3a,7a,12a-trihydroxy-5b-cholest-24-enoyl-CoA hydratase / enoyl-CoA hydratase 2: HSD17B4.
Step 8: (6Z,9Z,12Z,15Z,18Z)-3-Oxotetracosapentaenoyl-CoA => (4Z,7Z,10Z,13Z,16Z)-Docosapentaenoyl-CoA. (4Z,7Z,10Z,13Z,16Z)-Docosapentaenoyl-CoA + Acetyl-CoA <=> CoA + (6Z,9Z,12Z,15Z,18Z)-3-Oxotetracosapentaenoyl-CoA (R07953, EC 2.3.1.16, 2.3.1.176). Catalysed by acetyl-CoA acyltransferase 1: ACAA1; sterol carrier protein 2: SCP2.

[Reaction sequence 21]
Step 1: Glycine <=> 5-Aminolevulinate. Succinyl-CoA + Glycine <=> 5-Aminolevulinate + CoA + CO2 (R00830, EC 2.3.1.37). Catalysed by 5-aminolevulinate synthase: ALAS1 (134048710).
Step 2: 5-Aminolevulinate <=> Porphobilinogen. 2 5-Aminolevulinate <=> Porphobilinogen + 2 H2O (R00036, EC 4.2.1.24). Catalysed by porphobilinogen synthase: ALAD (134051731).
Step 3: Porphobilinogen <=> Hydroxymethylbilane. 4 Porphobilinogen + H2O <=> Hydroxymethylbilane + 4 Ammonia (R00084, EC 2.5.1.61). Catalysed by hydroxymethylbilane synthase: 134053544, 134057556.
Step 4: Hydroxymethylbilane <=> Uroporphyrinogen III. Hydroxymethylbilane <=> Uroporphyrinogen III + H2O (R03165, EC 4.2.1.75). Catalysed by uroporphyrinogen-III synthase: UROS (134046333).
Step 5: Uroporphyrinogen III <=> Coproporphyrinogen III. Uroporphyrinogen III <=> Coproporphyrinogen III + 4 CO2 (R03197, EC 4.1.1.37). Catalysed by uroporphyrinogen decarboxylase: UROD (134046586).
Step 6: Coproporphyrinogen III <=> Protoporphyrinogen IX. Coproporphyrinogen III + Oxygen <=> Protoporphyrinogen IX + 2 CO2 + 2 H2O (R03220, EC 1.3.3.3). Catalysed by coproporphyrinogen III oxidase: CPOX (134058249).
Step 7: Protoporphyrinogen IX <=> Protoporphyrin. Protoporphyrinogen IX + 3 Oxygen <=> Protoporphyrin + 3 Hydrogen peroxide (R03222, EC 1.3.3.4). Catalysed by protoporphyrinogen/coproporphyrinogen III oxidase: PPOX (134055174).
Step 8: Protoporphyrin <=> Heme. Protoporphyrin + Fe2+ <=> Heme + 2 H+ (R00310, EC 4.98.1.1). Catalysed by protoporphyrin/coproporphyrin ferrochelatase: FECH (134056879).

[Reaction sequence 22]
Step 1: (25S)-3alpha,7alpha,12alpha-Trihydroxy-5beta-cholestan-26-oyl-CoA <=> (24E)-3alpha,7alpha,12alpha-Trihydroxy-5beta-cholest-24-enoyl-CoA. (25S)-3alpha,7alpha,12alpha-Trihydroxy-5beta-cholestan-26-oyl-CoA + Acceptor <=> (24E)-3alpha,7alpha,12alpha-Trihydroxy-5beta-cholest-24-enoyl-CoA + Reduced acceptor (R08735, EC 1.17.99.3). Catalysed by 3alpha,7alpha,12alpha-trihydroxy-5beta-cholestanoyl-CoA 24-hydroxylase: ACOX2 (134048732).
Step 2: (24E)-3alpha,7alpha,12alpha-Trihydroxy-5beta-cholest-24-enoyl-CoA <=> (24R,25R)-3alpha,7alpha,12alpha,24-Tetrahydroxy-5beta-cholestanoyl-CoA. (24R,25R)-3alpha,7alpha,12alpha,24-Tetrahydroxy-5beta-cholestanoyl-CoA <=> (24E)-3alpha,7alpha,12alpha-Trihydroxy-5beta-cholest-24-enoyl-CoA + H2O (R04813, EC 4.2.1.107). Catalysed by (3R)-3-hydroxyacyl-CoA dehydrogenase / 3a,7a,12a-trihydroxy-5b-cholest-24-enoyl-CoA hydratase / enoyl-CoA hydratase 2: HSD17B4.
Step 3: (24R,25R)-3alpha,7alpha,12alpha,24-Tetrahydroxy-5beta-cholestanoyl-CoA <=> 3alpha,7alpha,12alpha-Trihydroxy-5beta-24-oxocholestanoyl-CoA. (24R,25R)-3alpha,7alpha,12alpha,24-Tetrahydroxy-5beta-cholestanoyl-CoA + NAD+ <=> 3alpha,7alpha,12alpha-Trihydroxy-5beta-24-oxocholestanoyl-CoA + NADH + H+ (R04812, EC 1.1.1.-). Catalysed by (3R)-3-hydroxyacyl-CoA dehydrogenase / 3a,7a,12a-trihydroxy-5b-cholest-24-enoyl-CoA hydratase / enoyl-CoA hydratase 2: HSD17B4.
Step 4: 3alpha,7alpha,12alpha-Trihydroxy-5beta-24-oxocholestanoyl-CoA <=> Choloyl-CoA. Propanoyl-CoA + Choloyl-CoA <=> CoA + 3alpha,7alpha,12alpha-Trihydroxy-5beta-24-oxocholestanoyl-CoA (R03719, EC 2.3.1.176). Catalysed by sterol carrier protein 2: SCP2.
Step 5: New starting compound: (25S)-3alpha,7alpha-Dihydroxy-5beta-cholestanoyl-CoA <=> (24E)-3alpha,7alpha-Dihydroxy-5beta-cholest-24-enoyl-CoA. (25S)-3alpha,7alpha-Dihydroxy-5beta-cholestanoyl-CoA + Acceptor <=> (24E)-3alpha,7alpha-Dihydroxy-5beta-cholest-24-enoyl-CoA + Reduced acceptor (R08740, EC 1.17.99.3). Catalysed by 3alpha,7alpha,12alpha-trihydroxy-5beta-cholestanoyl-CoA 24-hydroxylase: ACOX2.
Step 6: (24E)-3alpha,7alpha-Dihydroxy-5beta-cholest-24-enoyl-CoA <=> (24R,25R)-3alpha,7alpha,24-Trihydroxy-5beta-cholestanoyl-CoA. (24E)-3alpha,7alpha-Dihydroxy-5beta-cholest-24-enoyl-CoA + H2O <=> (24R,25R)-3alpha,7alpha,24-Trihydroxy-5beta-cholestanoyl-CoA (R04809, EC 4.2.1.107). Catalysed by (3R)-3-hydroxyacyl-CoA dehydrogenase / 3a,7a,12a-trihydroxy-5b-cholest-24-enoyl-CoA hydratase / enoyl-CoA hydratase 2: HSD17B4.
Step 7: (24R,25R)-3alpha,7alpha,24-Trihydroxy-5beta-cholestanoyl-CoA <=> 3alpha,7alpha-Dihydroxy-5beta-24-oxocholestanoyl-CoA. (24R,25R)-3alpha,7alpha,24-Trihydroxy-5beta-cholestanoyl-CoA + NAD+ <=> 3alpha,7alpha-Dihydroxy-5beta-24-oxocholestanoyl-CoA + NADH + H+ (R04810, EC 1.1.1.-). Catalysed by (3R)-3-hydroxyacyl-CoA dehydrogenase / 3a,7a,12a-trihydroxy-5b-cholest-24-enoyl-CoA hydratase / enoyl-CoA hydratase 2: HSD17B4.
Step 8: 3alpha,7alpha-Dihydroxy-5beta-24-oxocholestanoyl-CoA <=> Chenodeoxycholoyl-CoA. Propanoyl-CoA + Chenodeoxycholoyl-CoA <=> CoA + 3alpha,7alpha-Dihydroxy-5beta-24-oxocholestanoyl-CoA (R04811, EC 2.3.1.176). Catalysed by sterol carrier protein 2: SCP2.

[Reaction sequence 23]
Step 1: L-Tryptophan <=> L-Formylkynurenine. L-Tryptophan + Oxygen <=> L-Formylkynurenine (R00678, EC 1.13.11.11, 1.13.11.52). Catalysed by tryptophan 2,3-dioxygenase: TDO2 (134044480); indoleamine 2,3-dioxygenase: 134054616.
Step 2: L-Formylkynurenine <=> L-Kynurenine. L-Formylkynurenine + H2O <=> Formate + L-Kynurenine (R01959, EC 3.5.1.9). Catalysed by arylformamidase: AFMID (134052047).
Step 3: L-Kynurenine <=> 3-Hydroxy-L-kynurenine. L-Kynurenine + Oxygen + NADPH + H+ <=> 3-Hydroxy-L-kynurenine + NADP+ + H2O (R01960, EC 1.14.13.9). Catalysed by kynurenine 3-monooxygenase: KMO (134052271).
Step 4: 3-Hydroxy-L-kynurenine <=> 3-Hydroxyanthranilate. 3-Hydroxy-L-kynurenine + H2O <=> 3-Hydroxyanthranilate + L-Alanine (R02668, EC 3.7.1.3). Catalysed by kynureninase: KYNU (134047243).
Step 5: 3-Hydroxyanthranilate <=> 2-Amino-3-carboxymuconate semialdehyde. 3-Hydroxyanthranilate + Oxygen <=> 2-Amino-3-carboxymuconate semialdehyde (R02665, EC 1.13.11.6). Catalysed by 3-hydroxyanthranilate 3,4-dioxygenase: HAAO (134042145).
Step 6: 2-Amino-3-carboxymuconate semialdehyde <=> Quinolinate. Quinolinate + H2O <=> 2-Amino-3-carboxymuconate semialdehyde (R04293). Non-enzymatic.
Step 7: Quinolinate <=> Nicotinate D-ribonucleotide. Nicotinate D-ribonucleotide + Diphosphate + CO2 <=> Quinolinate + 5-Phospho-alpha-D-ribose 1-diphosphate (R03348, EC 2.4.2.19). Catalysed by nicotinate-nucleotide pyrophosphorylase (carboxylating): QPRT (134055735).
Step 8: Nicotinate D-ribonucleotide <=> Deamino-NAD+. ATP + Nicotinate D-ribonucleotide <=> Diphosphate + Deamino-NAD+ (R03005, EC 2.7.7.1, 2.7.7.18). Catalysed by nicotinamide mononucleotide adenylyltransferase: NMNAT2 (134046840), NMNAT3 (134047557), NMNAT1 (134052849).
Step 9: Deamino-NAD+ <=> NAD+. ATP + Deamino-NAD+ + L-Glutamine + H2O <=> AMP + Diphosphate + NAD+ + L-Glutamate (R00257, EC 6.3.5.1). Catalysed by NAD+ synthase (glutamine-hydrolysing): NADSYN1 (134045225).

[Reaction sequence 24 (genes listed for only part of it)]
Step 1: 4-Hydroxybenzoate + all-trans-Polyprenyl diphosphate <=> 4-Hydroxy-3-polyprenylbenzoate. all-trans-Polyprenyl diphosphate + 4-Hydroxybenzoate <=> 4-Hydroxy-3-polyprenylbenzoate + Diphosphate (R05000, EC 2.5.1.39). Catalysed by 4-hydroxybenzoate polyprenyltransferase: COQ2 (134044610).
Step 2: 4-Hydroxy-3-polyprenylbenzoate <=> 3,4-Dihydroxy-5-polyprenylbenzoate. 4-Hydroxy-3-polyprenylbenzoate + 2 Reduced [2Fe-2S] ferredoxin + Oxygen + 2 H+ <=> 3,4-Dihydroxy-5-polyprenylbenzoate + 2 Oxidized [2Fe-2S] ferredoxin + H2O (R08770, EC 1.14.15.45). Catalysed by 4-hydroxy-3-polyprenylbenzoate 5-hydroxylase / 2-methoxy-6-polyprenylphenol 4-hydroxylase: COQ6 (134045351).
Step 3: 3,4-Dihydroxy-5-polyprenylbenzoate <=> 3-Methoxy-4-hydroxy-5-polyprenylbenzoate. 3,4-Dihydroxy-5-polyprenylbenzoate + S-Adenosyl-L-methionine <=> 3-Methoxy-4-hydroxy-5-polyprenylbenzoate + S-Adenosyl-L-homocysteine (R08771, EC 2.1.1.114). Catalysed by polyprenyldihydroxybenzoate methyltransferase / 3-demethylubiquinol 3-O-methyltransferase: COQ3 (134041738).
Step 4: 3-Methoxy-4-hydroxy-5-polyprenylbenzoate <=> 2-Polyprenyl-6-methoxyphenol. 3-Methoxy-4-hydroxy-5-polyprenylbenzoate <=> 2-Polyprenyl-6-methoxyphenol + CO2 (R08772, EC 4.1.1.130). Catalysed by 4-hydroxy-3-methoxy-5-polyprenylbenzoate decarboxylase: COQ4 (134051777).
Step 5: 2-Polyprenyl-6-methoxyphenol <=> 2-Methoxy-6-all-trans-polyprenyl-1,4-benzoquinol. 2-Polyprenyl-6-methoxyphenol + 2 Reduced [2Fe-2S] ferredoxin + Oxygen + 2 H+ <=> 2-Methoxy-6-all-trans-polyprenyl-1,4-benzoquinol + 2 Oxidized [2Fe-2S] ferredoxin + H2O (R13426, EC 1.14.15.46). Catalysed by 4-hydroxy-3-polyprenylbenzoate 5-hydroxylase / 2-methoxy-6-polyprenylphenol 4-hydroxylase: COQ6.
Step 6: 2-Methoxy-6-all-trans-polyprenyl-1,4-benzoquinol <=> 5-Methoxy-2-methyl-3-(all-trans-polyprenyl)benzene-1,4-diol. S-Adenosyl-L-methionine + 2-Methoxy-6-all-trans-polyprenyl-1,4-benzoquinol <=> S-Adenosyl-L-homocysteine + 5-Methoxy-2-methyl-3-(all-trans-polyprenyl)benzene-1,4-diol (R09737, EC 2.1.1.201). Catalysed by 2-methoxy-6-polyprenyl-1,4-benzoquinol methylase: COQ5 (134051064).
Step 7: 5-Methoxy-2-methyl-3-(all-trans-polyprenyl)benzene-1,4-diol => 2-Polyprenyl-3-methyl-6-methoxy-1,4-benzoquinone. Reaction R13456.
Step 8: 2-Polyprenyl-3-methyl-6-methoxy-1,4-benzoquinone <=> 2-Polyprenyl-3-methyl-5-hydroxy-6-methoxy-1,4-benzoquinone. 2-Polyprenyl-3-methyl-6-methoxy-1,4-benzoquinone + NADH + Oxygen <=> 2-Polyprenyl-3-methyl-5-hydroxy-6-methoxy-1,4-benzoquinone + NAD+ + H2O (R13408, EC 1.14.13.253). Catalysed by 3-demethoxyubiquinone 3-hydroxylase (NADH): COQ7 (134050478).
Step 9: 2-Polyprenyl-3-methyl-5-hydroxy-6-methoxy-1,4-benzoquinone <=> Ubiquinone. 2-Polyprenyl-3-methyl-5-hydroxy-6-methoxy-1,4-benzoquinone + S-Adenosyl-L-methionine <=> Ubiquinone + S-Adenosyl-L-homocysteine (R08781, EC 2.1.1.64). Catalysed by polyprenyldihydroxybenzoate methyltransferase / 3-demethylubiquinol 3-O-methyltransferase: COQ3.

[Reaction sequence 25]
Step 1: D-Glucose 1-phosphate <=> UDP-glucose. UTP + D-Glucose 1-phosphate <=> Diphosphate + UDP-glucose (R00289, EC 2.7.7.9). Catalysed by UTP--glucose-1-phosphate uridylyltransferase: UGP2 (134042780).
Step 2: UDP-glucose <=> UDP-glucuronate. Reaction R00286 (UGDH), as in step 1 of reaction sequence 14.
Step 3: UDP-glucuronate <=> beta-D-Glucuronoside. Reaction R01383 (134044512, 134052282, 134052283, 134052285, 134052286, 134052287, 134052288, 134052289, 134052348), as in step 2 of reaction sequence 14.
Step 4: beta-D-Glucuronoside <=> D-Glucuronate. Reaction R01478 (GUSB, KL), as in step 3 of reaction sequence 14.
Step 5: D-Glucuronate <=> L-Gulonate. Reaction R01481 (AKR1A1), as in step 4 of reaction sequence 14.
Step 6: L-Gulonate <=> L-Gulono-1,4-lactone. L-Gulono-1,4-lactone + H2O <=> L-Gulonate (R02933, EC 3.1.1.17). Catalysed by gluconolactonase: 134057965, 134057966.
Step 7: L-Gulono-1,4-lactone => Ascorbate. L-Gulono-1,4-lactone + Oxygen <=> L-xylo-Hexulonolactone + Hydrogen peroxide (R03184, EC 1.1.3.8). Catalysed by L-gulonolactone oxidase: 134042829. Then: Ascorbate <=> L-xylo-Hexulonolactone (R00647). Non-enzymatic. Alternatively: L-Gulono-1,4-lactone + Oxygen <=> Ascorbate + Hydrogen peroxide (R10053, EC 1.1.3.8). Catalysed by L-gulonolactone oxidase: 134042829.

[Reaction sequence 26]
Step 1: L-Tryptophan <=> L-Formylkynurenine. Reaction R00678 (TDO2, 134054616), as in step 1 of reaction sequence 23.
Step 2: L-Formylkynurenine <=> L-Kynurenine. Reaction R01959 (AFMID), as in step 2 of reaction sequence 23.
Step 3: L-Kynurenine <=> 3-Hydroxy-L-kynurenine. Reaction R01960 (KMO), as in step 3 of reaction sequence 23.
Step 4: 3-Hydroxy-L-kynurenine <=> 3-Hydroxyanthranilate. Reaction R02668 (KYNU), as in step 4 of reaction sequence 23.
Step 5: 3-Hydroxyanthranilate <=> 2-Amino-3-carboxymuconate semialdehyde. Reaction R02665 (HAAO), as in step 5 of reaction sequence 23.
Step 6: 2-Amino-3-carboxymuconate semialdehyde <=> 2-Aminomuconate semialdehyde. 2-Amino-3-carboxymuconate semialdehyde <=> 2-Aminomuconate semialdehyde + CO2 (R04323, EC 4.1.1.45). Catalysed by aminocarboxymuconate-semialdehyde decarboxylase: ACMSD (134047274).
Step 7: 2-Aminomuconate semialdehyde <=> 2-Aminomuconate. 2-Aminomuconate semialdehyde + NAD+ + H2O <=> 2-Aminomuconate + H+ + NADH (R03889, EC 1.2.1.32). Catalysed by aminomuconate-semialdehyde dehydrogenase: ALDH8A1 (134041835).

[Reaction sequence 27]
Step 1: Acetyl-CoA <=> Acetoacetyl-CoA. Reaction R00238 (ACAT2, ACAT1, ACAA2, HADHB, ACAA1), as in step 28 of reaction sequence 2.
Step 2: Acetoacetyl-CoA + Acetyl-CoA <=> (S)-3-Hydroxy-3-methylglutaryl-CoA. (S)-3-Hydroxy-3-methylglutaryl-CoA + CoA <=> Acetyl-CoA + H2O + Acetoacetyl-CoA (R01978, EC 2.3.3.10). Catalysed by hydroxymethylglutaryl-CoA synthase: HMGCS2 (134046728), HMGCS1 (134056371).
Step 3: (S)-3-Hydroxy-3-methylglutaryl-CoA <=> (R)-Mevalonate. (R)-Mevalonate + CoA + 2 NADP+ <=> (S)-3-Hydroxy-3-methylglutaryl-CoA + 2 NADPH + 2 H+ (R02082, EC 1.1.1.34). Catalysed by hydroxymethylglutaryl-CoA reductase (NADPH): HMGCR (134056512).
Step 4: (R)-Mevalonate <=> (R)-5-Phosphomevalonate. ATP + (R)-Mevalonate <=> ADP + (R)-5-Phosphomevalonate (R02245, EC 2.7.1.36). Catalysed by mevalonate kinase: MVK (134050987).
Step 5: (R)-5-Phosphomevalonate <=> (R)-5-Diphosphomevalonate. ATP + (R)-5-Phosphomevalonate <=> ADP + (R)-5-Diphosphomevalonate (R03245, EC 2.7.4.2). Catalysed by phosphomevalonate kinase: PMVK (134055299).
Step 6: (R)-5-Diphosphomevalonate <=> Isopentenyl diphosphate. ATP + (R)-5-Diphosphomevalonate <=> ADP + Orthophosphate + Isopentenyl diphosphate + CO2 (R01121, EC 4.1.1.33). Catalysed by diphosphomevalonate decarboxylase: MVD (134048291).
Step 7: Isopentenyl diphosphate <=> Dimethylallyl diphosphate (R01123, EC 5.3.3.2). Catalysed by isopentenyl-diphosphate Delta-isomerase: IDI1 (134044609).

[Reaction sequence 28]
Step 1: Cholesterol <=> 20alpha-Hydroxycholesterol. Cholesterol + Oxygen + 2 H+ + 2 Reduced adrenal ferredoxin <=> 20alpha-Hydroxycholesterol + H2O + 2 Oxidized adrenal ferredoxin (R01454, EC 1.14.15.6). Catalysed by cholesterol monooxygenase (side-chain-cleaving): 134049243.
Step 2: 20alpha-Hydroxycholesterol <=> 20alpha,22beta-Dihydroxycholesterol. 20alpha-Hydroxycholesterol + Oxygen + 2 Reduced adrenal ferredoxin + 2 H+ <=> 20alpha,22beta-Dihydroxycholesterol + H2O + 2 Oxidized adrenal ferredoxin (R04854, EC 1.14.15.6). Catalysed by cholesterol monooxygenase (side-chain-cleaving): 134049243.
Step 3: From the substrate of step 1: Cholesterol <=> 22(R)-Hydroxycholesterol. Cholesterol + Oxygen + 2 Reduced adrenal ferredoxin + 2 H+ <=> 22(R)-Hydroxycholesterol + H2O + 2 Oxidized adrenal ferredoxin (R02723, EC 1.14.15.6). Catalysed by cholesterol monooxygenase (side-chain-cleaving): 134049243.
Step 4: 22(R)-Hydroxycholesterol <=> 20alpha,22beta-Dihydroxycholesterol. 22(R)-Hydroxycholesterol + Oxygen + 2 Reduced adrenal ferredoxin + 2 H+ <=> 20alpha,22beta-Dihydroxycholesterol + H2O + 2 Oxidized adrenal ferredoxin (R04855, EC 1.14.15.6). Catalysed by cholesterol monooxygenase (side-chain-cleaving): 134049243.
Step 5: 20alpha,22beta-Dihydroxycholesterol <=> Pregnenolone. 20alpha,22beta-Dihydroxycholesterol + Oxygen + 2 Reduced adrenal ferredoxin + 2 H+ <=> 4-Methylpentanal + Pregnenolone + 2 H2O + 2 Oxidized adrenal ferredoxin (R03933, EC 1.14.15.6). Catalysed by cholesterol monooxygenase (side-chain-cleaving): 134049243.
Step 6: Pregnenolone <=> Progesterone. Pregnenolone + NAD+ <=> Progesterone + NADH + H+ (R02216, EC 1.1.1.145, 5.3.3.1). Catalysed by 3beta-hydroxy-Delta5-steroid dehydrogenase / steroid Delta-isomerase: 134056406.

[Reaction sequence 29]
Step 1: Pregnenolone <=> 17alpha-Hydroxypregnenolone. Pregnenolone + [Reduced NADPH---hemoprotein reductase] + Oxygen <=> 17alpha-Hydroxypregnenolone + [Oxidized NADPH---hemoprotein reductase] + H2O (R03783, EC 1.14.14.19). Catalysed by steroid 17alpha-monooxygenase / 17alpha-hydroxyprogesterone deacetylase: 134046257.
Step 2: 17alpha-Hydroxypregnenolone <=> Dehydroepiandrosterone. 17alpha-Hydroxypregnenolone + [Reduced NADPH---hemoprotein reductase] + Oxygen <=> Dehydroepiandrosterone + Acetate + [Oxidized NADPH---hemoprotein reductase] + H2O (R08517, EC 1.14.14.32). Catalysed by steroid 17alpha-monooxygenase / 17alpha-hydroxyprogesterone deacetylase: 134046257.
Step 3: Dehydroepiandrosterone <=> Androstenedione. Dehydroepiandrosterone + NAD+ <=> Androstenedione + NADH + H+ (R01837, EC 1.1.1.145, 5.3.3.1). Catalysed by 3beta-hydroxy-Delta5-steroid dehydrogenase / steroid Delta-isomerase: 134056406.
Step 4: Androstenedione <=> 19-Hydroxyandrost-4-ene-3,17-dione. Androstenedione + [Reduced NADPH---hemoprotein reductase] + Oxygen <=> 19-Hydroxyandrost-4-ene-3,17-dione + [Oxidized NADPH---hemoprotein reductase] + H2O (R01840, EC 1.14.14.14). Catalysed by aromatase: 134049207.
Step 5: 19-Hydroxyandrost-4-ene-3,17-dione <=> 19-Oxoandrost-4-ene-3,17-dione. 19-Hydroxyandrost-4-ene-3,17-dione + [Reduced NADPH---hemoprotein reductase] + Oxygen <=> 19-Oxoandrost-4-ene-3,17-dione + [Oxidized NADPH---hemoprotein reductase] + 2 H2O (R04759, EC 1.14.14.14). Catalysed by aromatase: 134049207.
Step 6: 19-Oxoandrost-4-ene-3,17-dione <=> Estrone. 19-Oxoandrost-4-ene-3,17-dione + Oxygen + [Reduced NADPH---hemoprotein reductase] <=> Estrone + Formate + [Oxidized NADPH---hemoprotein reductase] + H2O (R02351, EC 1.14.14.14). Catalysed by aromatase: 134049207.

[Reaction sequence 30]
Step 1: Uracil <=> 5,6-Dihydrouracil. 5,6-Dihydrouracil + NADP+ <=> Uracil + NADPH + H+ (R00978, EC 1.3.1.2). Catalysed by dihydropyrimidine dehydrogenase (NADP+): DPYD (134047002).
Step 2: 5,6-Dihydrouracil <=> 3-Ureidopropionate. 5,6-Dihydrouracil + H2O <=> 3-Ureidopropionate (R02269, EC 3.5.2.2). Catalysed by dihydropyrimidinase: DPYS (134050344).
Step 3: 3-Ureidopropionate <=> beta-Alanine. 3-Ureidopropionate + H2O <=> beta-Alanine + CO2 + Ammonia (R00905, EC 3.5.1.6). Catalysed by beta-ureidopropionase: UPB1 (134050844).
Step 4: New starting compound: Thymine <=> (R)-5,6-Dihydrothymine. (R)-5,6-Dihydrothymine + NADP+ <=> Thymine + NADPH + H+ (R01415, EC 1.3.1.2). Catalysed by dihydropyrimidine dehydrogenase (NADP+): DPYD.
Step 5: (R)-5,6-Dihydrothymine <=> (R)-3-Ureidoisobutyrate. (R)-5,6-Dihydrothymine + H2O <=> (R)-3-Ureidoisobutyrate (R03055, EC 3.5.2.2). Catalysed by dihydropyrimidinase: DPYS.
Step 6: (R)-3-Ureidoisobutyrate <=> (R)-3-Amino-2-methylpropanoate. (R)-3-Ureidoisobutyrate + H2O <=> (R)-3-Amino-2-methylpropanoate + CO2 + Ammonia (R04666, EC 3.5.1.6). Catalysed by beta-ureidopropionase: UPB1.

[Reaction sequence 31]
Step 1: L-Tyrosine <=> 3-(4-Hydroxyphenyl)pyruvate. L-Tyrosine + 2-Oxoglutarate <=> 3-(4-Hydroxyphenyl)pyruvate + L-Glutamate (R00734, EC 2.6.1.1, 2.6.1.5). Catalysed by tyrosine aminotransferase: TAT; aspartate aminotransferase, cytoplasmic: GOT1 (134046009); aspartate aminotransferase, mitochondrial: GOT2 (134048212). Alternatively: L-Tyrosine + H2O + Oxygen <=> 3-(4-Hydroxyphenyl)pyruvate + Ammonia + Hydrogen peroxide (R00729, EC 1.4.3.2). Catalysed by L-amino-acid oxidase: IL4I1 (134057589).
Step 2: 3-(4-Hydroxyphenyl)pyruvate <=> Homogentisate. 3-(4-Hydroxyphenyl)pyruvate + Oxygen <=> Homogentisate + CO2 (R02521, EC 1.13.11.27). Catalysed by 4-hydroxyphenylpyruvate dioxygenase: HPD (134050992).
Step 3: Homogentisate <=> 4-Maleylacetoacetate. Homogentisate + Oxygen <=> 4-Maleylacetoacetate (R02519, EC 1.13.11.5). Catalysed by homogentisate 1,2-dioxygenase: HGD (134056275).
Step 4: 4-Maleylacetoacetate <=> 4-Fumarylacetoacetate (R03181, EC 5.2.1.2). Catalysed by maleylacetoacetate isomerase: GSTZ1 (134045323).
Step 5: 4-Fumarylacetoacetate <=> Acetoacetate + Fumarate. Acetoacetate + Fumarate <=> 4-Fumarylacetoacetate + H2O (R01364, EC 3.7.1.2). Catalysed by fumarylacetoacetase: FAH (134049283).

[Reaction sequence 32]
Step 1: GTP <=> Formamidopyrimidine nucleoside triphosphate. GTP + H2O <=> Formamidopyrimidine nucleoside triphosphate (R00428, EC 3.5.4.16). Catalysed by GTP cyclohydrolase IA: GCH1 (134045287).
Step 2: Formamidopyrimidine nucleoside triphosphate <=> 2,5-Diaminopyrimidine nucleoside triphosphate. Formamidopyrimidine nucleoside triphosphate + H2O <=> 2,5-Diaminopyrimidine nucleoside triphosphate + Formate (R05046, EC 3.5.4.16). Catalysed by GTP cyclohydrolase IA: GCH1.
Step 3: 2,5-Diaminopyrimidine nucleoside triphosphate <=> 2,5-Diamino-6-(5'-triphosphoryl-3',4'-trihydroxy-2'-oxopentyl)-amino-4-oxopyrimidine (R05048, EC 3.5.4.16). Catalysed by GTP cyclohydrolase IA: GCH1.
Step 4: 2,5-Diamino-6-(5'-triphosphoryl-3',4'-trihydroxy-2'-oxopentyl)-amino-4-oxopyrimidine <=> 7,8-Dihydroneopterin 3'-triphosphate. 7,8-Dihydroneopterin 3'-triphosphate + H2O <=> 2,5-Diamino-6-(5'-triphosphoryl-3',4'-trihydroxy-2'-oxopentyl)-amino-4-oxopyrimidine (R04639, EC 3.5.4.16). Catalysed by GTP cyclohydrolase IA: GCH1.
Step 5: 7,8-Dihydroneopterin 3'-triphosphate <=> 6-Pyruvoyltetrahydropterin. 7,8-Dihydroneopterin 3'-triphosphate <=> 6-Pyruvoyltetrahydropterin + Triphosphate (R04286, EC 4.2.3.12). Catalysed by 6-pyruvoyltetrahydropterin/6-carboxytetrahydropterin synthase: PTS (134053598).
Step 6: 6-Pyruvoyltetrahydropterin <=> Tetrahydrobiopterin. Tetrahydrobiopterin + 2 NADP+ <=> 6-Pyruvoyltetrahydropterin + 2 NADPH + 2 H+ (R08208, EC 1.1.1.153). Catalysed by sepiapterin reductase: SPR (134044132).

[Reaction sequence 33]
Step 1: UDP <=> dUDP. Reaction R02018 (RRM1, RRM2, RRM2B), as in step 7 of reaction sequence 17.
Step 2: dUDP <=> dUTP. Reaction R02331 (NME6, NME3, NME4, 134051893, NME7), as in step 8 of reaction sequence 17.
Step 3: dUTP <=> dUMP. dUTP + H2O <=> dUMP + Diphosphate (R02100, EC 3.6.1.23). Catalysed by dUTP diphosphatase: DUT (134049125).
Step 4: dUMP <=> dTMP. dUMP + 5,10-Methylenetetrahydrofolate <=> Dihydrofolate + dTMP (R02101, EC 2.1.1.45). Catalysed by thymidylate synthase: TYMS (134048990).
Step 5: dTMP <=> dTDP. ATP + dTMP <=> ADP + dTDP (R02094, EC 2.7.4.9). Catalysed by dTMP kinase: DTYMK (134047797).
Step 6: dTDP <=> dTTP. ATP + dTDP <=> ADP + dTTP (R02093, EC 2.7.4.6). Catalysed by nucleoside-diphosphate kinase: NME6, NME3, NME4, 134051893, NME7.

[Reaction sequence 34]
Step 1: Pregnenolone <=> 17alpha-Hydroxypregnenolone. Reaction R03783 (134046257), as in step 1 of reaction sequence 29.
Step 2: 17alpha-Hydroxypregnenolone <=> Dehydroepiandrosterone. Reaction R08517 (134046257), as in step 2 of reaction sequence 29.
Step 3: Dehydroepiandrosterone <=> Androstenedione. Reaction R01837 (134056406), as in step 3 of reaction sequence 29.
Step 4: Androstenedione <=> Testosterone. Testosterone + NAD+ <=> Androstenedione + NADH + H+ (R01836, EC 1.1.1.239). Catalysed by 17beta-estradiol 17-dehydrogenase / 3alpha(17beta)-hydroxysteroid dehydrogenase (NAD+): HSD17B2 (134048414). Alternatively: Testosterone + NADP+ <=> Androstenedione + NADPH + H+ (R01838, EC 1.1.1.64). Catalysed by testosterone 17beta-dehydrogenase (NADP+): HSD17B3 (134056974).

The pathway described above: Metabolic pathways - Cinclus cinclus (white-throated dipper)
KEGG pathway ccic01100
